Organism: Bos taurus
Category: Metabolite Pathway / Metabolic
Propagated by homology from SMP0023301

Summary
A triglyceride (TG, triacylglycerol, TAG, or triacylglyceride) is an ester derived from glycerol and three fatty acids. Triglycerides are the main constituents of body fat in humans and other animals, as well as vegetable fat. They are also present in the blood to enable the bidirectional transference of adipose fat and blood glucose from the liver, and are a major component of human skin oils. (Wikipedia) De novo biosynthesis of triglycerides is also known as the phosphatidic acid pathway, and it is mainly associated with the liver and adipose tissue. All membrane-localized enzymes are coloured dark green in the image. First, dihydroxyacetone phosphate (or glycerone phosphate) from glycolysis is used by the cytosolic enzyme glycerol-3-phosphate dehydrogenase [NAD(+)] to synthesize sn-glycerol 3-phosphate. Second, the mitochondrial outer membrane enzyme glycerol-3-phosphate acyltransferase esterifies an acyl-group to the sn-1 position of sn-glycerol 3-phosphate to form 1-acyl-sn-glycerol 3-phosphate (lysophosphatidic acid or LPA). The next three steps are localized to the endoplasmic reticulum membrane. The enzyme 1-acyl-sn-glycerol-3-phosphate acyltransferase converts LPA into phosphatidic acid (1,2-diacyl-sn-glycerol 3-phosphate) by esterifying an acyl-group to the sn-2 position of the glycerol backbone. Next, magnesium-dependent phosphatidate phosphatase catalyzes the conversion of phosphatidic acid into diacylglycerol. Last, the enzyme diacylglycerol O-acyltransferase synthesizes triacylglycerol from diacylglycerol and a fatty acyl-CoA.

Proteins
Glycerol-3-phosphate dehydrogenase [NAD(+)], cytoplasmic (GPD1, Q5EA88); Glycerol-3-phosphate dehydrogenase [NAD(+)], cytoplasmic (GPD1, Q2HJE6); Glycerol-3-phosphate acyltransferase; 1-acyl-sn-glycerol-3-phosphate acyltransferase

Genes in the diagram
GPAM, AGPAT1, LPIN1, DGAT1

Metabolites
Adrenoyl-CoA; Coenzyme A; DG(20:3(5Z,8Z,11Z)/22:5(4Z,7Z,10Z,13Z,16Z)/0:0); Dihydroxyacetone phosphate; Glycerol 3-phosphate; Hydrogen Ion; LysoPA(20:3(5Z,8Z,11Z)/0:0); Meadoyl-CoA; NAD; NADH; Osbondoyl-CoA; PA(20:3(5Z,8Z,11Z)/22:5(4Z,7Z,10Z,13Z,16Z)); Phosphate; TG(20:3(5Z,8Z,11Z)/22:5(4Z,7Z,10Z,13Z,16Z)/22:4(7Z,10Z,13Z,16Z)); Water

Reactions among these elements
1. Dihydroxyacetone phosphate + NADH => Glycerol 3-phosphate + NAD; catalyst: Glycerol-3-phosphate dehydrogenase [NAD(+)], cytoplasmic (GPD1)
2. Meadoyl-CoA + Glycerol 3-phosphate => Coenzyme A + LysoPA(20:3(5Z,8Z,11Z)/0:0); catalyst: Glycerol-3-phosphate acyltransferase (GNPAT)
3. LysoPA(20:3(5Z,8Z,11Z)/0:0) + Osbondoyl-CoA => Coenzyme A + PA(20:3(5Z,8Z,11Z)/22:5(4Z,7Z,10Z,13Z,16Z)); catalyst: 1-Acyl-sn-glycerol-3-phosphate acyltransferase (AGPAT1)
4. PA(20:3(5Z,8Z,11Z)/22:5(4Z,7Z,10Z,13Z,16Z)) + Water => DG(20:3(5Z,8Z,11Z)/22:5(4Z,7Z,10Z,13Z,16Z)/0:0) + Phosphate; catalyst: Phosphatidate phosphatase
5. DG(20:3(5Z,8Z,11Z)/22:5(4Z,7Z,10Z,13Z,16Z)/0:0) + Adrenoyl-CoA => TG(20:3(5Z,8Z,11Z)/22:5(4Z,7Z,10Z,13Z,16Z)/22:4(7Z,10Z,13Z,16Z)) + Coenzyme A; catalyst: Diacylglycerol O-acyltransferase

References
PMID 16305752, PMID 16276094, PMID 11860120, PMID 19393038, PMID 11827942, PMID 12077321

Pathway: De Novo Triacylglycerol Biosynthesis TG(20:3(5Z,8Z,11Z)/22:5(4Z,7Z,10Z,13Z,16Z)/22:4(7Z,10Z,13Z,16Z)) (SMP0155857)